Organism: Escherichia coli
Category: Metabolic

Description:
Phospholipids are membrane components in E. coli. The major phospholipids of E. coli are phosphatidylethanolamine, phosphatidylglycerol and cardiolipin. All phospholipids contain sn-glycerol-3-phosphate esterified with fatty acids at the sn-1 and sn-2 positions. The reaction starts from a glycerone phosphate (dihydroxyacetone phosphate) produced in glycolysis. The glycerone phosphate is transformed to a sn-glycerol 3-phosphate (glycerol 3 phosphate) by NADPH driven glycerol-3-phosphate dehydrogenase. Sn-glycerol 3-phosphate is transformed to a 1-acyl-sn-glycerol 3-phosphate(1-oleyl-2-lyso-phosphatidate , 1-palmitoylglycerol 3-phosphate , 1-stearoyl-sn-glycerol 3-phosphate). This can be achieve by a sn-glycerol-3-phosphate 1-0-acyltransferase that interacts either with a long-chain acyl-CoA or with an acyl-[acp]. The 1-acyl-sn-glycerol 3-phosphate is transformed into a 1,2-diacyl-sn-glycerol 3-phosphate through a 1-acylglycerol-3-phosphate O-acyltransferase. This compound is then converted into a CPD-diacylglycerol through a CTP (phosphatidate cytididyltransferase. CPD-diacylglycerol can be transformed either to a L-1-phosphatidylserine or a L-1-phosphatidylglycerol-phosphate through a phosphatidylserine synthase or a phosphatidylglycerophosphate synthase respectively. The L-1-phosphatidylserine transforms into L-1-phosphatidylethanolamine through a phosphatidylserine decarboxylase, o the other hand L-1-phosphatidylglycerol-phosphate gets transformed into a L-1-phosphatidyl-glycerol through a phosphatidylglycerophosphatase. These 2 products combines produce a cardiolipin and a ethanolamine. The L-1 phosphatidyl-glycerol can also interact with cardiolipin synthase resulting in a glycerol and a cardiolipin.

Proteins:
Glycerol-3-phosphate dehydrogenase [NAD(P)+] (gpsA, P0A6S7); Glycerol-3-phosphate acyltransferase (plsB, P0A7A7); 1-acyl-sn-glycerol-3-phosphate acyltransferase (plsC, P26647); Phosphatidate cytidylyltransferase (cdsA, P0ABG1); CDP-diacylglycerol--serine O-phosphatidyltransferase (pssA, P23830); Phosphatidylserine decarboxylase proenzyme (psd, P0A8K1); CDP-diacylglycerol--glycerol-3-phosphate 3-phosphatidyltransferase (pgsA, P0ABF8); Phosphatidylglycerophosphatase B (pgpB, P0A924); Phosphatidylglycerophosphatase A (pgpA, P18200); Cardiolipin synthase C (clsC, P75919)

Metabolites:
Carbon dioxide; Coenzyme A; Cytidine monophosphate; Cytidine triphosphate; DG(18:1(9Z)/14:1(9Z)/0:0); Dihydroxyacetone phosphate; Ethanolamine; Glycerol 3-phosphate; Hydrogen Ion; L-Serine; LysoPA(18:1(9Z)/0:0); NADP; NADPH; Oleoyl-CoA; PE(18:1(9Z)/14:1(9Z)); Phosphate; PS(18:1(9Z)/14:1(9Z)); Pyrophosphate; Water

Reactions among these elements:
1. Dihydroxyacetone phosphate + Hydrogen Ion + NADPH => NADP + Glycerol 3-phosphate; enzyme: glycerol-3-phosphate dehydrogenase (aerobic) (gpsA)
2. Oleoyl-CoA + Glycerol 3-phosphate => Coenzyme A + LysoPA(18:1(9Z)/0:0); enzyme: Glycerol-3-phosphate acyltransferase, glycerol-3-phosphate acyltransferase (plsB)

References:
PMID 26443744

Pathway: Phospholipid Biosynthesis CL(18:1(9Z)/14:1(9Z)/18:1(9Z)/14:1(9Z)) (PW755418)